AGORA2 Escherichia coli 09BKT078844: Reactions with no subsystem
Organism: Escherichia coli 09BKT078844
39 reactions and 21 genes.

1. ATP synthase (four protons for one ATP), periplasmatic (ATPS4pp)
   ADP [cytosol] + 4 H+ [periplasm] + phosphate [cytosol] -> ATP [cytosol] + H2O [cytosol] + 3 H+ [cytosol]

2. cytochrome oxidase bd (ubiquinol-8: 2 protons), periplasmatic (CYTBDpp)
   2 H+ [cytosol] + 0.5 O2 [cytosol] + Ubiquinol-8 [cytosol] -> H2O [cytosol] + 2 H+ [periplasm] + Ubiquinone-8 [cytosol]

3. formate dehydrogenase (quinone-8: 2 protons), periplasmatic (FDH2pp)
   Formate [cytosol] + 3 H+ [cytosol] + Ubiquinone-8 [cytosol] -> CO2 [cytosol] + 2 H+ [periplasm] + Ubiquinol-8 [cytosol]

4. FMNH2-dependent monooxygenase (FDMO), EC 1.14.14.5
   Reduced FMN + Isethionic acid + O2 -> FMN + glycolaldehyde + H2O + H+ + Sulfite  (cytosol)
   Genes: WP_000055981.1 or BC27_RS19195

5. FMNH2-dependent monooxygenase (methanesulfonate) (FDMO2), EC 1.14.14.34, 1.14.14.5, 1.14.14.
   Reduced FMN + methanesulfonate + O2 -> formaldehyde + FMN + H2O + H+ + Sulfite  (cytosol)
   Genes: WP_000055981.1 or BC27_RS19195

6. FMNH2-dependent monooxygenase (ethanesulfonate) (FDMO3)
   ethanesulfonate + Reduced FMN + O2 -> Acetaldehyde + FMN + H2O + H+ + Sulfite  (cytosol)
   Genes: BC27_RS19195 or WP_000055981.1

7. FMNH2-dependent monooxygenase (butanesulfonate) (FDMO4), EC 1.14.14.5
   butanesulfonate + Reduced FMN + O2 -> Butanal + FMN + H2O + H+ + Sulfite  (cytosol)
   Genes: WP_000055981.1 or BC27_RS19195

8. FMN-dependent monooxygenase (hexanesulfonate) (FDMO5)
   Reduced FMN + hexanesulfonate + O2 -> FMN + H2O + H+ + hexanal + Sulfite  (cytosol)
   Genes: BC27_RS19195 or WP_000055981.1

9. FMNH2-dependent monooxygenase (sulfoacetate) (FDMO6)
   Reduced FMN + O2 + sulfoacetate -> FMN + glyoxylate + H2O + H+ + Sulfite  (cytosol)
   Genes: BC27_RS19195 or WP_000055981.1

10. Fe2 NAD oxidoreductase (FE2DH)
   2 Fe2+ + H+ + NAD+ <-> 2 Fe3+ + NADH  (cytosol)
   Genes: BC27_RS19845

11. bio1
   0.0079397 10-Formyltetrahydrofolate + 0.0079397 2-Demethylmenaquinone 8 + 0.0079397 5-Methyltetrahydrofolate + 0.0079397 acyl carrier protein + 0.0018061 Peptidoglycan polymer (n subunits) + 0.0079397 Adenosylcobalamin + 0.26756 L-alanine + 0.0079397 S-Adenosyl-L-methionine + 0.1934 L-arginine + 0.14833 L-asparagine + 0.14833 L-aspartate + 41.2914 ATP + 0.0079397 calcium(2+) + 0.0079397 Chloride + 0.0085871 cardiolipin (tetraoctadecanoyl, n-C18:0) + 0.0085871 cardiolipin (14-methyl-hexadecanoyl, anteiso-C17) + 0.0085871 cardiolipin (15-methyl-hexadecanoyl, iso-C17) + 0.0079397 CoA + 0.0079397 Co2+ + 0.025039 core oligosaccharide lipid A + 0.026124 CTP + 0.0079397 Cu2+ + 0.056954 L-cysteine + 0.013356 dATP + 0.013517 dCTP + 0.013517 dGTP + DNA replication + 0.013356 dTTP + 0.0079397 FAD + 0.0079397 Fe2+ + 0.0079397 Fe3+ + 0.261 L-glutamine + 0.261 L-glutamate + 0.40933 Glycine + 0.0079397 Reduced glutathione + 0.042403 GTP + 41.257 H+ + 0.081948 L-histidine + 0.27043 L-isoleucine + 0.0079397 potassium + 0.02504 KDO(2)-lipid IV(A) with laurate + 0.34746 L-leucine + 0.3237 L-lysine + 0.1135 L-methionine + 0.0079397 magnesium + 0.0079397 Mn2+ + 0.0079397 Menaquinone 8 + 0.0079397 NAD+ + 0.0079397 NADP+ + 0.0085871 phosphatidylethanolamine (dioctadecanoyl, n-C18:0) + 0.0085871 Phosphatidylethanolamine (14-methyl-hexadecanoyl, anteiso-C17) + 0.0085871 Phosphatidylethanolamine (15-methyl-hexadecanoyl, iso-C17) + 0.0085871 Phosphatidylglycerol (dioctadecanoyl, n-C18:0) + 0.0085871 Phosphatidylglycerol (14-methyl-hexadecanoyl, anteiso-C17) + 0.0085871 Phosphatidylglycerol (15-methyl-hexadecanoyl, iso-C17) + 0.17619 L-phenylalanine + 0.0079397 Protoheme + 0.16103 L-proline + Protein biosynthesis + 0.0079397 Putrescine + 0.0079397 Pyridoxal 5-phosphate + 0.0079397 Ubiquinone-8 + 0.0079397 Riboflavin + RNA transcription + 0.21675 L-serine + 0.0079397 Siroheme + 0.0079397 sulfate + 0.0079397 Spermidine + 0.0079397 5,6,7,8-Tetrahydrofolate + 0.0079397 Thiamine diphosphate + 0.18684 L-threonine + 0.054496 L-tryptophan + 0.11104 L-tyrosine + 0.0018061 Undecaprenyl diphosphate + 0.028225 UTP + 0.30772 L-valine + 0.0079397 Zinc -> 0.0072242 Peptidoglycan polymer (n-1 subunits) + 41.257 ADP + 0.0079397 apoprotein + Produced biomass + 0.0079397 Cobinamide + 0.0079397 5,6-Dimethylbenzimidazole + 45.354 H2O + 41.2491 phosphate + 0.18489 Diphosphate  (cytosol)

12. flavin reductase (NAD) (FLVRx), EC 1.5.1.36, 1.5.1.41
   H+ + NADH + Riboflavin -> NAD+ + Reduced riboflavin  (cytosol)
   Genes: BC27_RS21335

13. frdo (FRDO), EC 1.18.1.2
   Reduced ferredoxin + NADP+ -> Oxidized ferredoxin + H+ + NADPH  (cytosol)
   Genes: WP_001287049.1 or BC27_RS02425 or WP_000796310.1

14. hydrogen:ferredoxin oxidoreductase (HYD4), EC 1.12.7.2
   Reduced ferredoxin -> Oxidized ferredoxin + Hydrogen  (cytosol)

15. hydrogenase (ubiquinone-8: 2 protons), periplasmatic (HYD1pp)
   Hydrogen [cytosol] + 2 H+ [cytosol] + Ubiquinone-8 [cytosol] -> 2 H+ [periplasm] + Ubiquinol-8 [cytosol]

16. Hydrogenase (menaquinone8: 2 protons), periplasmatic (HYD2pp)
   Hydrogen [cytosol] + 2 H+ [cytosol] + Menaquinone 8 [cytosol] -> 2 H+ [periplasm] + Menaquinol 8 [cytosol]

17. Cytochrome oxidase, proton pump (Menaquinol), periplasmatic (CYOmqpp)
   4 H+ [cytosol] + Menaquinol 8 [cytosol] + 0.5 O2 [cytosol] -> H2O [cytosol] + 4 H+ [periplasm] + Menaquinone 8 [cytosol]

18. NADH dehydrogenase (menaquinone-8 & 0 protons) (NADH10), EC 1.6.5.3
   H+ + Menaquinone 8 + NADH -> Menaquinol 8 + NAD+  (cytosol)
   Genes: WP_001301763.1 or BC27_RS17625

19. cytochrome oxidase bd (menaquinol-8: 2 protons), periplasmatic (CYTBD2pp)
   2 H+ [cytosol] + Menaquinol 8 [cytosol] + 0.5 O2 [cytosol] -> H2O [cytosol] + 2 H+ [periplasm] + Menaquinone 8 [cytosol]

20. Dimethyl sulfoxide reductase (Menaquinol 8) (DMSOR1), EC 1.8.5.3
   Dimethyl sulfoxide + Menaquinol 8 -> Dimethyl sulfide + H2O + Menaquinone 8  (cytosol)
   Genes: (BC27_RS09415 or BC27_RS19390) and (BC27_RS09420 or BC27_RS19385) and (BC27_RS19380 or BC27_RS09425)

21. Dimethyl sulfoxide reductase (Menaquinol), periplasmatic (DMSORmqpp)
   Dimethyl sulfoxide [periplasm] + Menaquinol 8 [cytosol] -> Dimethyl sulfide [periplasm] + H2O [periplasm] + Menaquinone 8 [cytosol]

22. Ammonia-forming cytochrome c nitrite reductase, periplasmic (Menaquinol), periplasmatic (NO2rPmqpp)
   2 H+ [periplasm] + 3 Menaquinol 8 [cytosol] + Nitrite [periplasm] -> 2 H2O [periplasm] + 3 Menaquinone 8 [cytosol] + Ammonium [periplasm]

23. Nitrate reductase (Menaquinol-8), periplasmatic (NO3R2pp)
   2 H+ [cytosol] + Menaquinol 8 [cytosol] + Nitrate [cytosol] -> H2O [cytosol] + 2 H+ [periplasm] + Menaquinone 8 [cytosol] + Nitrite [cytosol]

24. Cytochrome c nitrite reductase (NTRIR5), EC 1.7.2.2
   6 Ferricytochrome c + 2 H2O + Ammonium <-> 6 Ferrocytochrome C + 8 H+ + Nitrite  (cytosol)
   Genes: BC27_RS01605

25. Respiratory nitrate reductase, periplasmic (Menaquinol), periplasmatic (NO3rPmqpp)
   Menaquinol 8 [cytosol] + Nitrate [periplasm] -> H2O [periplasm] + Menaquinone 8 [cytosol] + Nitrite [periplasm]

26. Ammonia-forming cytochrome c nitrite reductase, periplasmic (Ubiquinol), periplasmatic (NO2rPuqpp)
   2 H+ [periplasm] + Nitrite [periplasm] + 3 Ubiquinol-8 [cytosol] -> 2 H2O [periplasm] + Ammonium [periplasm] + 3 Ubiquinone-8 [cytosol]

27. Trimethylamine N-oxide reductase (menaquinol 8) (TMAOR1), EC 1.6.6.9
   H+ + Menaquinol 8 + Trimethylamine N-oxide -> H2O + Menaquinone 8 + trimethylamine  (cytosol)
   Genes: (BC27_RS19390 or BC27_RS09415) and (BC27_RS09425 or BC27_RS19380) and (BC27_RS19385 or BC27_RS09420)

28. Trimethylamine N-oxide reductase menaquinol 8 (extracellular) irreversible, periplasmatic (TMAOR1epp)
   H+ [periplasm] + Menaquinol 8 [cytosol] + Trimethylamine N-oxide [periplasm] -> H2O [periplasm] + Menaquinone 8 [cytosol] + trimethylamine [periplasm]

29. Trimethylamine N-oxide reductase demethylmenaquinol 8 (extracellular), periplasmatic (TMAOR2epp)
   2-Demethylmenaquinol 8 [cytosol] + H+ [periplasm] + Trimethylamine N-oxide [periplasm] <-> 2-Demethylmenaquinone 8 [cytosol] + H2O [periplasm] + trimethylamine [periplasm]

30. Hydrogenase (Demethylmenaquinone-8: 2 protons) (HYD3), EC 1.12.99.6
   2-Demethylmenaquinone 8 + Hydrogen -> 2-Demethylmenaquinol 8  (cytosol)
   Genes: (BC27_RS07160 or BC27_RS18700) and (BC27_RS18705 or BC27_RS07145)

31. Dimethyl sulfoxide reductase (Demethylmenaquinol 8) (DMSOR2), EC 1.8.5.3
   2-Demethylmenaquinol 8 + Dimethyl sulfoxide -> 2-Demethylmenaquinone 8 + Dimethyl sulfide + H2O  (cytosol)
   Genes: (BC27_RS09420 or BC27_RS19385) and (BC27_RS19380 or BC27_RS09425) and (BC27_RS19390 or BC27_RS09415)

32. NADH dehydrogenase (demethylmenaquinone-8 & 0 protons) (NADH9), EC 1.6.5.3
   2-Demethylmenaquinone 8 + H+ + NADH -> 2-Demethylmenaquinol 8 + NAD+  (cytosol)
   Genes: WP_001301763.1 or BC27_RS17625

33. Dimethyl sulfoxide reductase (2-demethylmenaquinone), periplasmatic (DMSORdmqpp)
   2-Demethylmenaquinol 8 [cytosol] + Dimethyl sulfoxide [periplasm] -> 2-Demethylmenaquinone 8 [cytosol] + Dimethyl sulfide [periplasm] + H2O [periplasm]

34. Trimethylamine N-oxide reductase (demethylmenaquinol 8) (TMAOR2), EC 1.6.6.9
   2-Demethylmenaquinol 8 + H+ + Trimethylamine N-oxide -> 2-Demethylmenaquinone 8 + H2O + trimethylamine  (cytosol)
   Genes: (BC27_RS19385 or BC27_RS09420) and (BC27_RS09425 or BC27_RS19380) and (BC27_RS19390 or BC27_RS09415)

35. NADH dehydrogenase (ubiquinone-8 ) (NADH5), EC 1.6.5.3
   H+ + NADH + Ubiquinone-8 -> NAD+ + Ubiquinol-8  (cytosol)
   Genes: BC27_RS17625 or WP_001301763.1

36. NADH dehydrogenase (ubiquinone-8 & 3.5 protons), periplasmatic (NADH6pp)
   4.5 H+ [cytosol] + NADH [cytosol] + Ubiquinone-8 [cytosol] -> 3.5 H+ [periplasm] + NAD+ [cytosol] + Ubiquinol-8 [cytosol]

37. Nitrate reductase (Ubiquinol-8), periplasmatic (NO3R1pp)
   2 H+ [cytosol] + Nitrate [cytosol] + Ubiquinol-8 [cytosol] -> H2O [cytosol] + 2 H+ [periplasm] + Nitrite [cytosol] + Ubiquinone-8 [cytosol]

38. Respiratory nitrate reductase, periplasmic (Ubiquinol), periplasmatic (NO3rPuqpp)
   Nitrate [periplasm] + Ubiquinol-8 [cytosol] -> H2O [periplasm] + Nitrite [periplasm] + Ubiquinone-8 [cytosol]

39. sn-glycerol 3-phosphate:quinone oxidoreductase (SNG3PQOR)
   Glycerol 3-phosphate + Chinone <-> Dihydroxyacetone phosphate + Hydroquinone  (cytosol)
   Genes: WP_000448121.1

Genes: BC27_RS09415, BC27_RS19390, BC27_RS09420, BC27_RS19385, BC27_RS19380, BC27_RS09425, WP_000055981.1, BC27_RS19195, BC27_RS19845, BC27_RS21335, WP_001287049.1, BC27_RS02425, WP_000796310.1, BC27_RS07160, BC27_RS18700, BC27_RS18705, BC27_RS07145, WP_001301763.1, BC27_RS17625, BC27_RS01605, WP_000448121.1